191610.3 (emmamglass/ProbioticsAndWomensHealth): Pentose and glucuronate interconversions
Organism: Corynebacterium atypicum
7 reactions and 6 genes.
The model file names no subsystems; reactions are grouped by the subsystem or pathway that their identifiers have in BiGG, VMH, KEGG or MetaCyc, so a group may be only a fragment of its pathway.
Identifiers like cfk:CFRA_09505 are KEGG genes, often of other species, which seem to stand in for this genome's matching genes.

1. D-Mannonate:NAD+ 5-oxidoreductase, EC 1.1.1.57
   D-Mannonate + NAD <=> D-Fructuronate + NADH + H+  (cytosol)
   Genes: cfk:CFRA_09505

2. D-glucuronate aldose-ketose-isomerase, EC 5.3.1.12
   beta-D-Glucuronic acid <=> D-Fructuronate  (cytosol)
   Genes: cax:CATYP_08385

3. D-Galacturonate aldose-ketose-isomerase, EC 5.3.1.12
   galacturonate <=> D-Tagaturonate  (cytosol)
   Genes: cax:CATYP_08385

4. D-Altronate:NAD+ 3-oxidoreductase, EC 1.1.1.58
   D-Altronate + NAD <=> NADH + H+ + D-Tagaturonate  (cytosol)
   Genes: sbu:SpiBuddy_3010

5. GALU, EC 2.7.7.9
   UTP + Glucose-1-phosphate <=> PPi + UDP-glucose  (cytosol)
   Genes: cax:CATYP_03345

6. beta-D-glucuronoside glucuronosohydrolase, EC 3.2.1.31
   Glucuronide + H2O <=> Alcohol + beta-D-Glucuronic acid  (cytosol)
   Genes: cmq:B840_10115

7. D-mannonate hydro-lyase, EC 4.2.1.8
   D-Mannonate => 2-keto-3-deoxygluconate + H2O  (cytosol)
   Genes: cax:CATYP_08405